One subsystem of AGORA2 Escherichia coli NC101, a genome-scale metabolic model of Escherichia coli NC101, version 2.01: 205 reactions and 81 genes (part 1 of 2).

- 2-Acyl-1-(1-Alkenyl)-Sn-Glycero-3-Phosphate + H2O <=> 1-Alkenyl-2-acylglycerol + 2 H+ + phosphate in the cytosol. 2-Acyl-1-(1-alkenyl)-sn-glycero-3-phosphate hydrolase, encoded by WP_001350296.1.
- 1-Alkenyl-2-acylglycerol + CDPcholine <=> Choline plasmalogen + CMP + H+ in the cytosol. CDPcholine:1-alkenyl-2-acylglycerol cholinephosphotransferase, encoded by WP_001296197.1.
- 1-alkyl-sn-glycerol 3-phosphate(1-) + Acetyl-CoA + H+ <=> 2-Acetyl-1-alkyl-sn-glycero-3-phosphate + CoA in the cytosol. Acetyl-CoA:1-alkyl-sn-glycero-3-phosphate 2-O-acetyltransferase, encoded by WP_000989438.1 or ECNC101_RS08735.
- 14-methyl-hexa-decanoyl-ACP + CoA <=> acyl carrier protein + fa12coa,Anteiso-C17:0 CoA Anteisoheptadecanoyl-CoA in the cytosol. 14-methyl-hexa-decanoyl-ACP[acyl-carrier-protein] transferase (EC 2.3.1.180), encoded by ECNC101_RS09160 or WP_000191380.1 or ECNC101_RS13345.
- 2-methylbutanoyl-CoA(4-) + acyl carrier protein <=> 2-methylbutanoyl-ACP,2-methylbutyryl-ACP + CoA in the cytosol. 2-methylbutanoyl-CoA[acyl-carrier-protein] transferase (EC 2.3.1.180), encoded by ECNC101_RS09160 or ECNC101_RS13345 or WP_000191380.1.
- 12-methyl-tetra-decanoyl-ACP + CoA <=> acyl carrier protein + fa4coa,Anteiso-C15:0 CoA Anteisopentadecanoyl-CoA in the cytosol. 12-methyl-tetra-decanoyl-ACP[acyl-carrier-protein] transferase (EC 2.3.1.180), encoded by ECNC101_RS09160 or ECNC101_RS13345 or WP_000191380.1.
- acyl carrier protein + isobutyryl-CoA(4-) <=> 2-methylpropionyl-ACP,isobutyryl-ACP + CoA in the cytosol. 2-methylpropionyl-CoA[acyl-carrier-protein] transferase (EC 2.3.1.180), encoded by ECNC101_RS13345 or WP_000191380.1 or ECNC101_RS09160.
- 14-methyl-pentadecanoyl-ACP + CoA <=> acyl carrier protein + fa6coa,Iso-C16:0 CoA Isohexadecanoyl-CoA in the cytosol. 14-methyl-pentadecanoyl-ACP[acyl-carrier-protein] transferase (EC 2.3.1.180), encoded by ECNC101_RS09160 or ECNC101_RS13345 or WP_000191380.1.
- 15-methyl-hexa-decanoyl-ACP + CoA <=> acyl carrier protein + fa11coa, Iso-C17:0 CoA Isoheptadecanoyl-CoA in the cytosol. 15-methyl-hexa-decanoyl-ACP[acyl-carrier-protein] transferase (EC 2.3.1.180), encoded by ECNC101_RS09160 or WP_000191380.1 or ECNC101_RS13345.
- 13-methyl-tetra-decanoyl-ACP + CoA <=> acyl carrier protein + fa3coa,Iso-C15:0 CoA Isopentadecanoyl-CoA in the cytosol. 13-methyl-tetra-decanoyl-ACP[acyl-carrier-protein] transferase (EC 2.3.1.180), encoded by ECNC101_RS13345 or WP_000191380.1 or ECNC101_RS09160.
- 12-methyl-tridecanoyl-ACP + CoA <=> acyl carrier protein + fa1coa,Iso-C14:0 CoA Isotetradecanoyl-CoA in the cytosol. 12-methyl-tridecanoyl-ACP[acyl-carrier-protein] transferase (EC 2.3.1.180), encoded by ECNC101_RS09160 or ECNC101_RS13345 or WP_000191380.1.
- acyl carrier protein + Isovaleryl-CoA <=> 3-methylbutanoyl-ACP,isovaleryl-ACP + CoA in the cytosol. 3-methylbutanoyl-CoA[acyl-carrier-protein] transferase (EC 2.3.1.180), encoded by ECNC101_RS09160 or WP_000191380.1 or ECNC101_RS13345.
- CoA + Palmitoyl-ACP (n-C16:0ACP) <=> acyl carrier protein + Palmitoyl-CoA (n-C16:0CoA) in the cytosol. hexadecanoyl-ACP[acyl-carrier-protein] transferase (EC 2.3.1.180), encoded by ECNC101_RS09160 or ECNC101_RS13345 or WP_000191380.1.
- CoA + Octadecanoyl-ACP (n-C18:0ACP) <=> acyl carrier protein + Stearoyl-CoA (n-C18:0CoA) in the cytosol. stearyl-ACP[acyl-carrier-protein] transferase (EC 2.3.1.180), encoded by ECNC101_RS13345 or WP_000191380.1 or ECNC101_RS09160.
- CoA + Myristoyl-ACP (n-C14:0ACP) <=> acyl carrier protein + Tetradecanoyl-CoA (n-C14:0CoA) in the cytosol. tetradecanoyl-ACP[acyl-carrier-protein] transferase (EC 2.3.1.180), encoded by WP_000191380.1 or ECNC101_RS13345 or ECNC101_RS09160.
- 1-tetradecanoyl-sn-glycerol 3-phosphate + Tetradecanoyl-CoA (n-C14:0CoA) => CoA + 1,2-ditetradecanoyl-sn-glycerol 3-phosphate in the cytosol. myristoyl-1-acylglycerol-3-phosphate O-acyltransferase (EC 2.3.1.51), encoded by ECNC101_RS00750 or WP_001162829.1 or WP_000965712.1.
- CTP + H+ + 1,2-ditetradecanoyl-sn-glycerol 3-phosphate => CDP-1,2-ditetradecanoylglycerol + Diphosphate in the cytosol. CDP-diacylglycerol synthetase (n-C14:0) (EC 2.7.7.41), encoded by ECNC101_RS07640 or WP_000922441.1.
- CDP-1,2-ditetradecanoylglycerol + H2O => CMP + 2 H+ + 1,2-ditetradecanoyl-sn-glycerol 3-phosphate in the cytosol. CDP-Diacylglycerol pyrophostatase (n-C14:0) (EC 3.6.1.26), encoded by WP_001298413.1 or ECNC101_RS14490.
- CDP-1,2-ditetradecanoylglycerol + Glycerol 3-phosphate => CMP + H+ + Phosphatidylglycerophosphate (ditetradecanoyl, n-C14:0) in the cytosol. Phosphatidylglycerol synthase (n-C14:0) (EC 2.7.8.5), encoded by ECNC101_RS12375 or WP_001160187.1.
- H2O + Phosphatidylglycerophosphate (ditetradecanoyl, n-C14:0) => Phosphatidylglycerol (ditetradecanoyl, n-C14:0) + phosphate in the cytosol. phosphatidylglycerol phosphate phosphatase (n-C14:0) (EC 3.1.3.27), encoded by (WP_000154049.1 or ECNC101_RS17800) or (ECNC101_RS15070 or WP_001256550.1).
- 2 Phosphatidylglycerol (ditetradecanoyl, n-C14:0) <=> cardiolipin (tetratetradecanoyl, n-C14:0) + Glycerol in the cytosol. myristoyl-cardiolipin synthase (EC 2.7.8.-), encoded by ECNC101_RS14915 or ECNC101_RS19385.
- 2 Phosphatidylglycerol (dihexadecanoyl, n-C16:0) <=> cardiolipin (tetrahexadecanoyl, n-C16:0) + Glycerol in the cytosol. palmitoyl-cardiolipin synthase (EC 2.7.8.-), encoded by ECNC101_RS14915 or ECNC101_RS19385.
- 2 Phosphatidylglycerol (dioctadecanoyl, n-C18:0) <=> cardiolipin (tetraoctadecanoyl, n-C18:0) + Glycerol in the cytosol. stearoyl-cardiolipin synthase (EC 2.7.8.-), encoded by ECNC101_RS14915 or ECNC101_RS19385.
- 2 Phosphatidylglycerol (12-methyl-tetradecanoyl, anteiso-C15) <=> cardiolipin (12-methyl-tetradecanoyl, anteiso-C15) + Glycerol in the cytosol. anteisopentadecanoyl-cardiolipin synthase (EC 2.7.8.-), encoded by ECNC101_RS19385 or ECNC101_RS14915.
- 2 Phosphatidylglycerol (14-methyl-hexadecanoyl, anteiso-C17) <=> cardiolipin (14-methyl-hexadecanoyl, anteiso-C17) + Glycerol in the cytosol. anteisoheptadecanoyl-cardiolipin synthase (EC 2.7.8.-), encoded by ECNC101_RS19385 or ECNC101_RS14915.
- 2 Phosphatidylglycerol (12-methyltridecanoyl, iso-C14) <=> cardiolipin (12-methyl-tridecanoyl, iso-C14) + Glycerol in the cytosol. isotetradecanoyl-cardiolipin synthase (EC 2.7.8.-), encoded by ECNC101_RS14915 or ECNC101_RS19385.
- 2 Phosphatidylglycerol (13-methyltetradecanoyl, iso-C15) <=> cardiolipin (13-methyl-tetradecanoyl, iso-C15) + Glycerol in the cytosol. isopentadecanoyl-cardiolipin synthase (EC 2.7.8.-), encoded by ECNC101_RS19385 or ECNC101_RS14915.
- 2 Phosphatidylglycerol (14-methylpentadecanoyl, iso-C16) <=> cardiolipin (14-methyl-pentadecanoyl, iso-C16) + Glycerol in the cytosol. isohexadecanoyl-cardiolipin synthase (EC 2.7.8.-), encoded by ECNC101_RS14915 or ECNC101_RS19385.
- 2 Phosphatidylglycerol (15-methyl-hexadecanoyl, iso-C17) <=> cardiolipin (15-methyl-hexadecanoyl, iso-C17) + Glycerol in the cytosol. isoheptadecanoyl-cardiolipin synthase (EC 2.7.8.-), encoded by ECNC101_RS19385 or ECNC101_RS14915.
- Glycerol + NAD+ => glycerone + H+ + NADH in the cytosol. Glycerol dehydrogenase (EC 1.1.1.6), encoded by (WP_000357813.1 or ECNC101_RS06335 or ECNC101_RS14645 or WP_000374004.1 or ECNC101_RS18545) or (ECNC101_RS18545 or ECNC101_RS06335 or ECNC101_RS14645 or WP_000374004.1 or WP_000357813.1).
- ATP + Glycerol => ADP + Glycerol 3-phosphate + H+ in the cytosol. Glycerol Kinase (EC 2.7.1.30), encoded by ECNC101_RS14530 or WP_000136804.1.
- Dodecanoyl-ACP (n-C12:0ACP) + Glycerol 3-phosphate => 1-acyl-sn-glycerol 3-phosphate(2-) + acyl carrier protein in the cytosol. glycerol-3-phosphate acyltransferase (C12:0) (EC 2.3.1.15), encoded by (WP_001272796.1 or ECNC101_RS04625) or (ECNC101_RS00990 and ECNC101_RS13335).
- 1-acyl-sn-glycerol 3-phosphate(2-) + Dodecanoyl-ACP (n-C12:0ACP) => acyl carrier protein + 1,2-didodecanoyl-sn-glycerol 3-phosphate in the cytosol. 1-tetradecanoyl-sn-glycerol 3-phosphate O-acyltransferase (n-C12:0) (EC 2.3.1.51), encoded by ECNC101_RS00750 or WP_001162829.1 or WP_000965712.1.
- CTP + H+ + 1,2-didodecanoyl-sn-glycerol 3-phosphate => CDP-1,2-didodecanoylglycerol + Diphosphate in the cytosol. CDP-diacylglycerol synthetase (n-C12:0) (EC 2.7.7.41), encoded by ECNC101_RS07640 or WP_000922441.1.
- CDP-1,2-didodecanoylglycerol + H2O => CMP + 2 H+ + 1,2-didodecanoyl-sn-glycerol 3-phosphate in the cytosol. CDP-Diacylglycerol pyrophostatase (n-C12:0) (EC 3.6.1.26), encoded by ECNC101_RS14490 or WP_001298413.1.
- CDP-1,2-didodecanoylglycerol + Glycerol 3-phosphate => CMP + H+ + Phosphatidylglycerophosphate (didodecanoyl, n-C12:0) in the cytosol. Phosphatidylglycerol synthase (n-C12:0) (EC 2.7.8.5), encoded by WP_001160187.1 or ECNC101_RS12375.
- H2O + Phosphatidylglycerophosphate (didodecanoyl, n-C12:0) => Phosphatidylglycerol (didodecanoyl, n-C12:0) + phosphate in the cytosol. phosphatidylglycerol phosphate phosphatase (n-C14:0) (EC 3.1.3.27), encoded by (ECNC101_RS17800 or WP_000154049.1) or (ECNC101_RS15070 or WP_001256550.1).
- CDP-1,2-didodecanoylglycerol + L-serine => CMP + H+ + phosphatidylserine (didodecanoyl, n-C12:0) in the cytosol. Phosphatidylserine syntase (n-C12:0) (EC 2.7.8.8), encoded by ECNC101_RS11965.
- H+ + phosphatidylserine (didodecanoyl, n-C12:0) => CO2 + phosphatidylethanolamine (didodecanoyl, n-C12:0) in the cytosol. Phosphatidylserine decarboxylase (n-C12:0) (EC 4.1.1.65), encoded by ECNC101_RS05665 or WP_000934942.1.
- 1-acyl-sn-glycerol 3-phosphate(2-) + H2O => laurate + Glycerol 3-phosphate + H+ in the cytosol. Lysophospholipase L1 (2-acylglycerophosphotidate, n-C12:0) (EC 3.1.1.5), encoded by WP_000487668.1 or ECNC101_RS08085.
- Glycerol 3-phosphate + Myristoyl-ACP (n-C14:0ACP) => 1-tetradecanoyl-sn-glycerol 3-phosphate + acyl carrier protein in the cytosol. glycerol-3-phosphate acyltransferase (C14:0) (EC 2.3.1.15), encoded by (WP_001272796.1 or ECNC101_RS04625) or (ECNC101_RS00990 and ECNC101_RS13335).
- 1-tetradecanoyl-sn-glycerol 3-phosphate + Myristoyl-ACP (n-C14:0ACP) => acyl carrier protein + 1,2-ditetradecanoyl-sn-glycerol 3-phosphate in the cytosol. 1-tetradecanoyl-sn-glycerol 3-phosphate O-acyltransferase (n-C14:0) (EC 2.3.1.51), encoded by ECNC101_RS00750 or WP_000965712.1 or WP_001162829.1.
- 1-tetradecanoyl-sn-glycerol 3-phosphate + H2O => Glycerol 3-phosphate + H+ + tetradecanoate (n-C14:0) in the cytosol. Lysophospholipase L1 (2-acylglycerophosphotidate, n-C14:0) (EC 3.1.1.5), encoded by WP_000487668.1 or ECNC101_RS08085.
- Glycerol 3-phosphate + cis-tetradec-7-enoyl-[acyl-carrier protein] (n-C14:1) => 1-tetradec-7-enoyl-sn-glycerol 3-phosphate + acyl carrier protein in the cytosol. glycerol-3-phosphate acyltransferase (C14:1) (EC 2.3.1.15), encoded by (WP_001272796.1 or ECNC101_RS04625) or (ECNC101_RS13335 and ECNC101_RS00990).
- 1-tetradec-7-enoyl-sn-glycerol 3-phosphate + cis-tetradec-7-enoyl-[acyl-carrier protein] (n-C14:1) => acyl carrier protein + 1,2-ditetradec-7-enoyl-sn-glycerol 3-phosphate in the cytosol. 1-tetradec-7-enoyl-sn-glycerol 3-phosphate O-acyltransferase (n-C14:1) (EC 2.3.1.51), encoded by ECNC101_RS00750 or WP_001162829.1 or WP_000965712.1.
- CTP + H+ + 1,2-ditetradec-7-enoyl-sn-glycerol 3-phosphate => CDP-1,2-ditetradec-7-enoylglycerol + Diphosphate in the cytosol. CDP-diacylglycerol synthetase (n-C14:1) (EC 2.7.7.41), encoded by WP_000922441.1 or ECNC101_RS07640.
- CDP-1,2-ditetradec-7-enoylglycerol + H2O => CMP + 2 H+ + 1,2-ditetradec-7-enoyl-sn-glycerol 3-phosphate in the cytosol. CDP-Diacylglycerol pyrophostatase (n-C14:1) (EC 3.6.1.26), encoded by WP_001298413.1 or ECNC101_RS14490.
- CDP-1,2-ditetradec-7-enoylglycerol + Glycerol 3-phosphate => CMP + H+ + Phosphatidylglycerophosphate (ditetradec-7-enoyl, n-C14:1) in the cytosol. Phosphatidylglycerol synthase (n-C14:1) (EC 2.7.8.5), encoded by ECNC101_RS12375 or WP_001160187.1.
- H2O + Phosphatidylglycerophosphate (ditetradec-7-enoyl, n-C14:1) => Phosphatidylglycerol (ditetradec-7-enoyl, n-C14:1) + phosphate in the cytosol. phosphatidylglycerol phosphate phosphatase (n-C14:1) (EC 3.1.3.27), encoded by (WP_000154049.1 or ECNC101_RS17800) or (ECNC101_RS15070 or WP_001256550.1).
- CDP-1,2-ditetradec-7-enoylglycerol + L-serine => CMP + H+ + phosphatidylserine (ditetradec-7-enoyl, n-C14:1) in the cytosol. Phosphatidylserine syntase (n-C14:1) (EC 2.7.8.8), encoded by ECNC101_RS11965.
- H+ + phosphatidylserine (ditetradec-7-enoyl, n-C14:1) => CO2 + phosphatidylethanolamine (ditetradec-7-enoyl, n-C14:1) in the cytosol. Phosphatidylserine decarboxylase (n-C14:1) (EC 4.1.1.65), encoded by ECNC101_RS05665 or WP_000934942.1.
- 1-tetradec-7-enoyl-sn-glycerol 3-phosphate + H2O => Glycerol 3-phosphate + H+ + tetradecenoate (n-C14:1) in the cytosol. Lysophospholipase L1 (2-acylglycerophosphotidate, n-C14:1) (EC 3.1.1.5), encoded by ECNC101_RS08085 or WP_000487668.1.
- Glycerol 3-phosphate + Palmitoyl-ACP (n-C16:0ACP) => 1-hexadecanoyl-sn-glycerol 3-phosphate + acyl carrier protein in the cytosol. glycerol-3-phosphate acyltransferase (C16:0) (EC 2.3.1.15), encoded by (WP_001272796.1 or ECNC101_RS04625) or (ECNC101_RS00990 and ECNC101_RS13335).
- 1-hexadecanoyl-sn-glycerol 3-phosphate + Palmitoyl-CoA (n-C16:0CoA) => CoA + 1,2-dihexadecanoyl-sn-glycerol 3-phosphate in the cytosol. palmitoyl-1-acylglycerol-3-phosphate O-acyltransferase (EC 2.3.1.51), encoded by ECNC101_RS00750 or WP_000965712.1 or WP_001162829.1.
- CTP + H+ + 1,2-dihexadecanoyl-sn-glycerol 3-phosphate => CDP-1,2-dihexadecanoylglycerol + Diphosphate in the cytosol. CDP-diacylglycerol synthetase (n-C16:0) (EC 2.7.7.41), encoded by WP_000922441.1 or ECNC101_RS07640.
- CDP-1,2-dihexadecanoylglycerol + H2O => CMP + 2 H+ + 1,2-dihexadecanoyl-sn-glycerol 3-phosphate in the cytosol. CDP-Diacylglycerol pyrophostatase (n-C16:0) (EC 3.6.1.26), encoded by WP_001298413.1 or ECNC101_RS14490.
- CDP-1,2-dihexadecanoylglycerol + Glycerol 3-phosphate => CMP + H+ + Phosphatidylglycerophosphate (dihexadecanoyl, n-C16:0) in the cytosol. Phosphatidylglycerol synthase (n-C16:0) (EC 2.7.8.5), encoded by ECNC101_RS12375 or WP_001160187.1.
- H2O + Phosphatidylglycerophosphate (dihexadecanoyl, n-C16:0) => Phosphatidylglycerol (dihexadecanoyl, n-C16:0) + phosphate in the cytosol. phosphatidylglycerol phosphate phosphatase (n-C16:0) (EC 3.1.3.27), encoded by (WP_000154049.1 or ECNC101_RS17800) or (ECNC101_RS15070 or WP_001256550.1).
- CDP-1,2-dihexadecanoylglycerol + L-serine => CMP + H+ + phosphatidylserine (dihexadecanoyl, n-C16:0) in the cytosol. Phosphatidylserine syntase (n-C16:0) (EC 2.7.8.8), encoded by ECNC101_RS11965.
- H+ + phosphatidylserine (dihexadecanoyl, n-C16:0) => CO2 + phosphatidylethanolamine (dihexadecanoyl, n-C16:0) in the cytosol. Phosphatidylserine decarboxylase (n-C16:0) (EC 4.1.1.65), encoded by WP_000934942.1 or ECNC101_RS05665.
- 1-hexadecanoyl-sn-glycerol 3-phosphate + Palmitoyl-ACP (n-C16:0ACP) => acyl carrier protein + 1,2-dihexadecanoyl-sn-glycerol 3-phosphate in the cytosol. 1-hexadecanoyl-sn-glycerol 3-phosphate O-acyltransferase (n-C16:0) (EC 2.3.1.51), encoded by WP_000965712.1 or WP_001162829.1 or ECNC101_RS00750.
- 1-hexadecanoyl-sn-glycerol 3-phosphate + H2O => Glycerol 3-phosphate + H+ + Hexadecanoate (n-C16:0) in the cytosol. Lysophospholipase L1 (2-acylglycerophosphotidate, n-C16:0) (EC 3.1.1.5), encoded by ECNC101_RS08085 or WP_000487668.1.
- Glycerol 3-phosphate + cis-hexadec-9-enoyl-[acyl-carrier protein] (n-C16:1) => 1-hexadec-9-enoyl-sn-glycerol 3-phosphate + acyl carrier protein in the cytosol. glycerol-3-phosphate acyltransferase (C16:1) (EC 2.3.1.15), encoded by (ECNC101_RS04625 or WP_001272796.1) or (ECNC101_RS13335 and ECNC101_RS00990).
- 1-hexadec-9-enoyl-sn-glycerol 3-phosphate + cis-hexadec-9-enoyl-[acyl-carrier protein] (n-C16:1) => acyl carrier protein + 1,2-dihexadec-9-enoyl-sn-glycerol 3-phosphate in the cytosol. 1-hexadec-7-enoyl-sn-glycerol 3-phosphate O-acyltransferase (n-C16:1) (EC 2.3.1.51), encoded by ECNC101_RS00750 or WP_000965712.1 or WP_001162829.1.
- CTP + H+ + 1,2-dihexadec-9-enoyl-sn-glycerol 3-phosphate => CDP-1,2-dihexadec-9-enoylglycerol + Diphosphate in the cytosol. CDP-diacylglycerol synthetase (n-C16:1) (EC 2.7.7.41), encoded by ECNC101_RS07640 or WP_000922441.1.
- CDP-1,2-dihexadec-9-enoylglycerol + H2O => CMP + 2 H+ + 1,2-dihexadec-9-enoyl-sn-glycerol 3-phosphate in the cytosol. CDP-Diacylglycerol pyrophostatase (n-C16:1) (EC 3.6.1.26), encoded by WP_001298413.1 or ECNC101_RS14490.
- CDP-1,2-dihexadec-9-enoylglycerol + Glycerol 3-phosphate => CMP + H+ + Phosphatidylglycerophosphate (dihexadec-9-enoyl, n-C16:1) in the cytosol. Phosphatidylglycerol synthase (n-C16:1) (EC 2.7.8.5), encoded by WP_001160187.1 or ECNC101_RS12375.
- H2O + Phosphatidylglycerophosphate (dihexadec-9-enoyl, n-C16:1) => Phosphatidylglycerol (dihexadec-9-enoyl, n-C16:1) + phosphate in the cytosol. phosphatidylglycerol phosphate phosphatase (n-C16:1) (EC 3.1.3.27), encoded by (WP_000154049.1 or ECNC101_RS17800) or (ECNC101_RS15070 or WP_001256550.1).
- CDP-1,2-dihexadec-9-enoylglycerol + L-serine => CMP + H+ + phosphatidylserine (dihexadec-9-enoyl, n-C16:1) in the cytosol. Phosphatidylserine syntase (n-C16:1) (EC 2.7.8.8), encoded by ECNC101_RS11965.
- H+ + phosphatidylserine (dihexadec-9-enoyl, n-C16:1) => CO2 + phosphatidylethanolamine (dihexadec-9enoyl, n-C16:1) in the cytosol. Phosphatidylserine decarboxylase (n-C16:1) (EC 4.1.1.65), encoded by WP_000934942.1 or ECNC101_RS05665.
- 1-hexadec-9-enoyl-sn-glycerol 3-phosphate + H2O => Glycerol 3-phosphate + H+ + Hexadecenoate (n-C16:1) in the cytosol. Lysophospholipase L1 (2-acylglycerophosphotidate, n-C16:1) (EC 3.1.1.5), encoded by ECNC101_RS08085 or WP_000487668.1.
- Glycerol 3-phosphate + Octadecanoyl-ACP (n-C18:0ACP) => 1-octadecanoyl-sn-glycerol 3-phosphate + acyl carrier protein in the cytosol. glycerol-3-phosphate acyltransferase (C18:0) (EC 2.3.1.15), encoded by (ECNC101_RS04625 or WP_001272796.1) or (ECNC101_RS13335 and ECNC101_RS00990).
- 1-octadecanoyl-sn-glycerol 3-phosphate + Stearoyl-CoA (n-C18:0CoA) => CoA + 1,2-dioctadecanoyl-sn-glycerol 3-phosphate in the cytosol. stearoyl-1-acylglycerol-3-phosphate O-acyltransferase (EC 2.3.1.51), encoded by WP_000965712.1 or WP_001162829.1 or ECNC101_RS00750.
- CTP + H+ + 1,2-dioctadecanoyl-sn-glycerol 3-phosphate => CDP-1,2-dioctadecanoylglycerol + Diphosphate in the cytosol. CDP-diacylglycerol synthetase (n-C18:0) (EC 2.7.7.41), encoded by ECNC101_RS07640 or WP_000922441.1.
- CDP-1,2-dioctadecanoylglycerol + H2O => CMP + 2 H+ + 1,2-dioctadecanoyl-sn-glycerol 3-phosphate in the cytosol. CDP-Diacylglycerol pyrophostatase (n-C18:0) (EC 3.6.1.26), encoded by ECNC101_RS14490 or WP_001298413.1.
- CDP-1,2-dioctadecanoylglycerol + Glycerol 3-phosphate => CMP + H+ + Phosphatidylglycerophosphate (dioctadecanoyl, n-C18:0) in the cytosol. Phosphatidylglycerol synthase (n-C18:0) (EC 2.7.8.5), encoded by ECNC101_RS12375 or WP_001160187.1.
- H2O + Phosphatidylglycerophosphate (dioctadecanoyl, n-C18:0) => Phosphatidylglycerol (dioctadecanoyl, n-C18:0) + phosphate in the cytosol. phosphatidylglycerol phosphate phosphatase (n-C18:0) (EC 3.1.3.27), encoded by (ECNC101_RS17800 or WP_000154049.1) or (ECNC101_RS15070 or WP_001256550.1).
- CDP-1,2-dioctadecanoylglycerol + L-serine => CMP + H+ + phosphatidylserine (dioctadecanoyl, n-C18:0) in the cytosol. Phosphatidylserine syntase (n-C18:0) (EC 2.7.8.8), encoded by ECNC101_RS11965.
- H+ + phosphatidylserine (dioctadecanoyl, n-C18:0) => CO2 + phosphatidylethanolamine (dioctadecanoyl, n-C18:0) in the cytosol. Phosphatidylserine decarboxylase (n-C18:0) (EC 4.1.1.65), encoded by ECNC101_RS05665 or WP_000934942.1.
- 1-octadecanoyl-sn-glycerol 3-phosphate + Octadecanoyl-ACP (n-C18:0ACP) => acyl carrier protein + 1,2-dioctadecanoyl-sn-glycerol 3-phosphate in the cytosol. 1-octadecanoyl-sn-glycerol 3-phosphate O-acyltransferase (n-C18:0) (EC 2.3.1.51), encoded by WP_001162829.1 or WP_000965712.1 or ECNC101_RS00750.
- 1-octadecanoyl-sn-glycerol 3-phosphate + H2O => Glycerol 3-phosphate + H+ + octadecanoate (n-C18:0) in the cytosol. Lysophospholipase L1 (2-acylglycerophosphotidate, n-C18:0) (EC 3.1.1.5), encoded by ECNC101_RS08085 or WP_000487668.1.
- Glycerol 3-phosphate + cis-octadec-11-enoyl-[acyl-carrier protein] (n-C18:1) => 1-octadec-11-enoyl-sn-glycerol 3-phosphate + acyl carrier protein in the cytosol. glycerol-3-phosphate acyltransferase (C18:1) (EC 2.3.1.15), encoded by (WP_001272796.1 or ECNC101_RS04625) or (ECNC101_RS00990 and ECNC101_RS13335).
- 1-octadec-11-enoyl-sn-glycerol 3-phosphate + cis-octadec-11-enoyl-[acyl-carrier protein] (n-C18:1) => acyl carrier protein + 1,2-dioctadec-11-enoyl-sn-glycerol 3-phosphate in the cytosol. 1-octadec-7-enoyl-sn-glycerol 3-phosphate O-acyltransferase (n-C18:1) (EC 2.3.1.51), encoded by ECNC101_RS00750 or WP_001162829.1 or WP_000965712.1.
- CTP + H+ + 1,2-dioctadec-11-enoyl-sn-glycerol 3-phosphate => CDP-1,2-dioctadec-11-enoylglycerol + Diphosphate in the cytosol. CDP-diacylglycerol synthetase (n-C18:1) (EC 2.7.7.41), encoded by ECNC101_RS07640 or WP_000922441.1.
- CDP-1,2-dioctadec-11-enoylglycerol + H2O => CMP + 2 H+ + 1,2-dioctadec-11-enoyl-sn-glycerol 3-phosphate in the cytosol. CDP-Diacylglycerol pyrophostatase (n-C18:1) (EC 3.6.1.26), encoded by WP_001298413.1 or ECNC101_RS14490.
- CDP-1,2-dioctadec-11-enoylglycerol + Glycerol 3-phosphate => CMP + H+ + Phosphatidylglycerophosphate (dioctadec-11-enoyl, n-C18:1) in the cytosol. Phosphatidylglycerol synthase (n-C18:1) (EC 2.7.8.5), encoded by WP_001160187.1 or ECNC101_RS12375.
- H2O + Phosphatidylglycerophosphate (dioctadec-11-enoyl, n-C18:1) => Phosphatidylglycerol (dioctadec-11-enoyl, n-C18:1) + phosphate in the cytosol. phosphatidylglycerol phosphate phosphatase (n-C18:1) (EC 3.1.3.27), encoded by (WP_000154049.1 or ECNC101_RS17800) or (WP_001256550.1 or ECNC101_RS15070).
- CDP-1,2-dioctadec-11-enoylglycerol + L-serine => CMP + H+ + phosphatidylserine (dioctadec-11-enoyl, n-C18:1) in the cytosol. Phosphatidylserine syntase (n-C18:1) (EC 2.7.8.8), encoded by ECNC101_RS11965.
- H+ + phosphatidylserine (dioctadec-11-enoyl, n-C18:1) => CO2 + phosphatidylethanolamine (dioctadec-11-enoyl, n-C18:1) in the cytosol. Phosphatidylserine decarboxylase (n-C18:1) (EC 4.1.1.65), encoded by ECNC101_RS05665 or WP_000934942.1.
- 1-octadec-11-enoyl-sn-glycerol 3-phosphate + H2O => Glycerol 3-phosphate + H+ + octadecenoate (n-C18:1) in the cytosol. Lysophospholipase L1 (2-acylglycerophosphotidate, n-C18:1) (EC 3.1.1.5), encoded by ECNC101_RS08085 or WP_000487668.1.
- fa4coa,Anteiso-C15:0 CoA Anteisopentadecanoyl-CoA + Glycerol 3-phosphate + H+ => 1-anteisopentadecanoyl-sn-glycerol 3-phosphate (12-methyl-tetradecanoyl, anteiso-C15) + CoA in the cytosol. anteisopentadecanoyl-glycerol-3-phosphate O-acyltransferase (EC 2.3.1.15), encoded by (ECNC101_RS04625 or WP_001272796.1) or (ECNC101_RS00990 and ECNC101_RS13335).
- 1-anteisopentadecanoyl-sn-glycerol 3-phosphate (12-methyl-tetradecanoyl, anteiso-C15) + fa4coa,Anteiso-C15:0 CoA Anteisopentadecanoyl-CoA => CoA + H+ + 1,2-dianteisopentadecanoyl-sn-glycerol 3-phosphate (12-methyl-tetradecanoyl, anteiso-C15) in the cytosol. anteisopentadecanoyl-1-acylglycerol-3-phosphate O-acyltransferase (EC 2.3.1.51), encoded by WP_000965712.1 or WP_001162829.1 or ECNC101_RS00750.
- CTP + H+ + 1,2-dianteisopentadecanoyl-sn-glycerol 3-phosphate (12-methyl-tetradecanoyl, anteiso-C15) => CDP-1,2-dianteisopentadecanoylglycerol (12-methyl-tetradecanoyl, anteiso-C15) + Diphosphate in the cytosol. anteisopentadecanoyl-phosphatidate cytidylyltransferase (EC 2.7.7.41), encoded by ECNC101_RS07640 or WP_000922441.1.
- CDP-1,2-dianteisopentadecanoylglycerol (12-methyl-tetradecanoyl, anteiso-C15) + Glycerol 3-phosphate => CMP + H+ + Phosphatidylglycerophosphate (12-methyl-tetradecanoyl, anteiso-C15) in the cytosol. anteisopentadecanoyl-CDPdiacylglycerolsn-glycerol-3-phosphate 3-phosphatidyltransferase (EC 2.7.8.5), encoded by ECNC101_RS12375 or WP_001160187.1.
- H2O + Phosphatidylglycerophosphate (12-methyl-tetradecanoyl, anteiso-C15) => Phosphatidylglycerol (12-methyl-tetradecanoyl, anteiso-C15) + phosphate in the cytosol. anteisopentadecanoyl-Phosphatidylglycerophosphate phosphohydrolase (EC 3.1.3.27), encoded by (ECNC101_RS17800 or WP_000154049.1) or (WP_001256550.1 or ECNC101_RS15070).
- CDP-1,2-dianteisopentadecanoylglycerol (12-methyl-tetradecanoyl, anteiso-C15) + L-serine => CMP + H+ + Phosphatidylserine (12-methyl-tetradecanoyl, anteiso-C15) in the cytosol. anteisopentadecanoyl-CDPdiacylglycerol-serine O-phosphatidyltransferase (EC 2.7.8.8), encoded by ECNC101_RS11965.
- H+ + Phosphatidylserine (12-methyl-tetradecanoyl, anteiso-C15) => CO2 + Phosphatidylethanolamine (12-methyl-tetradecanoyl, anteiso-C15) in the cytosol. anteisopentadecanoyl-phosphatidylserine decarboxylase (EC 4.1.1.65), encoded by ECNC101_RS05665 or WP_000934942.1.
- fa12coa,Anteiso-C17:0 CoA Anteisoheptadecanoyl-CoA + Glycerol 3-phosphate => 1-anteisoheptadecanoyl-sn-glycerol 3-phosphate (14-methyl-hexadecanoyl, anteiso-C17) + CoA in the cytosol. anteisoheptadecanoyl-glycerol-3-phosphate O-acyltransferase (EC 2.3.1.15), encoded by (ECNC101_RS04625 or WP_001272796.1) or (ECNC101_RS00990 and ECNC101_RS13335).
- 1-anteisoheptadecanoyl-sn-glycerol 3-phosphate (14-methyl-hexadecanoyl, anteiso-C17) + fa12coa,Anteiso-C17:0 CoA Anteisoheptadecanoyl-CoA => CoA + 1,2-dianteisoheptadecanoyl-sn-glycerol 3-phosphate (14-methyl-hexadecanoyl, anteiso-C17) in the cytosol. anteisoheptadecanoyl-1-acylglycerol-3-phosphate O-acyltransferase (EC 2.3.1.51), encoded by ECNC101_RS00750 or WP_000965712.1 or WP_001162829.1.
- CTP + H+ + 1,2-dianteisoheptadecanoyl-sn-glycerol 3-phosphate (14-methyl-hexadecanoyl, anteiso-C17) => CDP-1,2-dianteisoheptadecanoylglycerol (14-methyl-hexadecanoyl, anteiso-C17) + Diphosphate in the cytosol. anteisoheptadecanoyl-phosphatidate cytidylyltransferase (EC 2.7.7.41), encoded by WP_000922441.1 or ECNC101_RS07640.
- CDP-1,2-dianteisoheptadecanoylglycerol (14-methyl-hexadecanoyl, anteiso-C17) + Glycerol 3-phosphate => CMP + H+ + Phosphatidylglycerophosphate (14-methyl-hexadecanoyl, anteiso-C17) in the cytosol. anteisoheptadecanoyl-CDPdiacylglycerolsn-glycerol-3-phosphate 3-phosphatidyltransferase (EC 2.7.8.5), encoded by ECNC101_RS12375 or WP_001160187.1.
- H2O + Phosphatidylglycerophosphate (14-methyl-hexadecanoyl, anteiso-C17) => Phosphatidylglycerol (14-methyl-hexadecanoyl, anteiso-C17) + phosphate in the cytosol. anteisoheptadecanoyl-Phosphatidylglycerophosphate phosphohydrolase (EC 3.1.3.27), encoded by (WP_000154049.1 or ECNC101_RS17800) or (ECNC101_RS15070 or WP_001256550.1).
- CDP-1,2-dianteisoheptadecanoylglycerol (14-methyl-hexadecanoyl, anteiso-C17) + L-serine => CMP + H+ + Phosphatidylserine (14-methyl-hexadecanoyl, anteiso-C17) in the cytosol. anteisoheptadecanoyl-CDPdiacylglycerol-serine O-phosphatidyltransferase (EC 2.7.8.8), encoded by ECNC101_RS11965.

Subsystem: Glycerophospholipid metabolism